# beta-Alanine metabolism - Sphingomonas sp. NIBR02145
KEGG pathway spnb00410
Organism: Sphingomonas sp. NIBR02145 (Prokaryotes > Bacteria > Alphaproteobacteria > Sphingomonas)
Derived from the reference map by orthology, which does not show that the pathway is active here.
Only part of this genome's gene assignments is listed here.
Class: Metabolism > Metabolism of other amino acids

Reactions
beta-Alanine => Pantothenate. ATP + (R)-Pantoate + beta-Alanine <=> AMP + Diphosphate + Pantothenate (R02473, EC 6.3.2.1). Catalysed by pantoate--beta-alanine ligase: panC (O3305_18740).
3-Aminopropanal => beta-Alanine. 3-Aminopropanal + NAD+ + H2O <=> beta-Alanine + NADH + H+ (R00904, EC 1.2.1.3). Catalysed by aldehyde dehydrogenase (NAD+): O3305_11040.
4-Aminobutyraldehyde => 4-Aminobutanoate. 4-Aminobutyraldehyde + NAD+ + H2O <=> 4-Aminobutanoate + NADH + H+ (R02549, EC 1.2.1.3). Catalysed by aldehyde dehydrogenase (NAD+): O3305_11040.
